AGORA2 Bacillus cereus BMG1 7: Xenobiotics metabolism
Organism: Bacillus cereus BMG1 7
42 reactions and 54 genes.

1. alcophosphamide:NAD+ oxidoreductase
   Aldophosphamide + proton + Nicotinamide adenine dinucleotide - reduced <-> Alcophosphamide + Nicotinamide adenine dinucleotide  (cytosol)
   Genes: WP_001158668.1 or IES_RS31450 or WP_000644549.1 or IES_RS04330 or WP_000901744.1 or IES_RS29520 or WP_000645260.1

2. benzene-1,4-dicarboxylate, NADH:oxygen oxidoreductase
   1,4-Benzenedicarboxylic acid + proton + Nicotinamide adenine dinucleotide - reduced + O2 -> (3S,4R)-3,4-Dihydroxycyclohexa-1,5-diene-1,4-dicarboxylate + Nicotinamide adenine dinucleotide  (cytosol)
   Genes: WP_000947320.1

3. 2-carboxybenzaldehyde dehydrogenase
   Water + Nicotinamide adenine dinucleotide + o-Formylbenzoic acid <-> 2 proton + Nicotinamide adenine dinucleotide - reduced + Phthalate  (cytosol)
   Genes: IES_RS07315 or WP_000414843.1 or WP_000726549.1 or IES_RS28830

4. Cycloeucalenol lyase (cyclopropane-decyclizing)
   Cycloeucalenol <-> Obtusifoliol  (cytosol)
   Genes: WP_000216673.1

5. Cyclohexylamine:oxygen oxidoreductase (deaminating)
   Cyclohexylamine + Water + O2 -> Cyclohexanone + Hydrogen peroxide + Ammonium  (cytosol)
   Genes: WP_001138529.1 or IES_RS04025

6. cyclohexane-1,2-dione acylhydrolase (decyclizing)
   6-Oxohexanoate + proton <-> Cyclohexan-1,2-dione + Water  (cytosol)
   Genes: WP_000674006.1 or IES_RS11715

7. Acetyl-CoA:chloramphenicol O3-acetyltransferase
   Acetyl-CoA + Chloramphenicol <-> Chloramphenicol 3-acetate + Coenzyme A  (cytosol)
   Genes: IES_RS02520 or WP_001167627.1

8. cis-3-Chloro-2-propene-1-ol:NAD+ oxidoreductase
   cis-3-Chloro-2-propene-1-ol + Nicotinamide adenine dinucleotide <-> cis-3-Chloroallyl aldehyde + proton + Nicotinamide adenine dinucleotide - reduced  (cytosol)
   Genes: IES_RS31450 or WP_000644549.1 or WP_001158668.1 or WP_000645260.1 or IES_RS04330 or WP_000901744.1 or IES_RS29520

9. Cyromazine hydrolase
   Cyclopropylmelamine + Water + proton <-> N-Cyclopropylammeline + Ammonium  (cytosol)
   Genes: IES_RS04555

10. N-Cyclopropylammeline Hydrolase
   N-Cyclopropylammeline + Water + proton <-> N-Cyclopropylammelide + Ammonium  (cytosol)
   Genes: IES_RS04555

11. N-Cyclopropylammelide Hydrolase
   N-Cyclopropylammelide + Water + proton <-> Cyanuric acid + Cyclopropylamine  (cytosol)
   Genes: IES_RS04555

12. Cephalosporin-C acetylhdrolase
   Cephalosporin C + Water <-> Acetate + Deacetylcephalosporin C + proton  (cytosol)
   Genes: WP_000758827.1

13. Malonyl-CoA:3,4-dichloroaniline N-malonyltransferase
   3,4-Dichloroaniline + Malonyl-CoA <-> N-(3,4-Dichlorophenyl)-malonamate + Coenzyme A  (cytosol)
   Genes: WP_000954716.1 or WP_000954720.1 or WP_000129194.1 or IES_RS09030

14. Dichloromethane chloride-lyase (chloride-hydrolysing)
   Dichloromethane + Water <-> 2 Hydrochloric Acid + formaldehyde  (cytosol)
   Genes: IES_RS19730

15. formaldehyde:NAD+ oxidoreductase (mycothiol-formylating)
   formaldehyde + Mycothiol + Nicotinamide adenine dinucleotide <-> proton + Nicotinamide adenine dinucleotide - reduced + S-Formylmycothiol  (cytosol)
   Genes: WP_000414843.1 or WP_000726549.1 or IES_RS07315 or IES_RS28830

16. 5,6-dihydro-5-fluorouracil amidohydrolase
   5,6-Dihydro-5-fluorouracil + Water <-> alpha-Fluoro-beta-ureidopropionic acid + proton  (cytosol)
   Genes: IES_RS09220 or IES_RS30520 or IES_RS29670 or IES_RS23465

17. 5-deoxy-5-fluorocytidine aminohydrolase
   5-Deoxy-5-fluorocytidine + Water + proton <-> 5-Deoxy-5-fluorouridine + Ammonium  (cytosol)
   Genes: IES_RS05295

18. S-adenosyl-L-methionine:erythromycin-D 3-O-methyltransferase
   S-Adenosyl-L-homocysteine + Erythromycin B + proton <-> S-Adenosyl-L-methionine + Erythromycin D  (cytosol)
   Genes: WP_000444386.1 or IES_RS19680

19. S-adenosyl-L-methionine:erythromycin-C 3-O-methyltransferase
   S-Adenosyl-L-homocysteine + Erythromycin A + proton <-> S-Adenosyl-L-methionine + Erythromycin C  (cytosol)
   Genes: IES_RS19680 or WP_000444386.1

20. ATP:5-fluorodeoxyuridine 5-phosphotransferase
   5-Fluorodeoxyuridine + ATP <-> 5-Fluorodeoxyuridine monophosphate + ADP  (cytosol)
   Genes: WP_000380499.1

21. 5-fluorouridine monophosphate:diphosphate phospho-alpha-D-ribosyl-transferase
   5-Fluorouracil + proton + 5-Phospho-alpha-D-ribose 1-diphosphate <-> 5-Fluorouridine monophosphate + Diphosphate  (cytosol)
   Genes: IES_RS14460 or WP_000879025.1

22. ATP:guanidinoethyyl-methyl-phosphate phosphotransferase
   ATP + Guanidinoethyl methyl phosphate <-> ADP + proton + N-Phosphoguanidinoethyl methyl phosphate  (cytosol)
   Genes: IES_RS06340

23. 2-hydroxybiphenyl-2-sulfinate sulfohydrolase
   Water + 2-(2-Hydroxyphenyl)benzenesulfinate <-> 2-Hydroxybiphenyl + proton + Sulfite  (cytosol)
   Genes: WP_001044704.1 or WP_002101282.1 or IES_RS06230

24. Trichloroethanol:NAD+ Oxidoreductase, EC 1.1.1.1
   Chloral Hydrate + proton + Nicotinamide adenine dinucleotide - reduced -> Trichloroethanol + Water + Nicotinamide adenine dinucleotide  (cytosol)
   Genes: WP_000645260.1 or WP_000901744.1 or IES_RS04330 or IES_RS29520 or WP_000644549.1 or IES_RS31450 or WP_001158668.1

25. 4-Hydroxymethylsalicylaldehyde: NAD+ Oxidoreductase
   2-Hydroxy-4-hydroxymethyl-benzaldehyde + Water + Nicotinamide adenine dinucleotide <-> 4-Hydroxymethylsalicylate + 2 proton + Nicotinamide adenine dinucleotide - reduced  (cytosol)
   Genes: IES_RS28830 or IES_RS07315 or WP_000726549.1 or WP_000414843.1

26. 1-Hydroxy-2-naphthaldehyde: NAD+ Oxidoreductase
   1-Hydroxy-2-naphthaldehyde + Water + Nicotinamide adenine dinucleotide <-> 1-Hydroxy-2-naphthoate + 2 proton + Nicotinamide adenine dinucleotide - reduced  (cytosol)
   Genes: WP_000726549.1 or WP_000414843.1 or IES_RS07315 or IES_RS28830

27. 4-hydroxy-5-phenyltetrahydro-1,3-oxazin-2-one:NAD+ oxidoreductase
   4-Hydroxy-5-phenyltetrahydro-1,3-oxazin-2-one + Nicotinamide adenine dinucleotide <-> 5-Phenyl-1,3-oxazinane-2,4-dione + proton + Nicotinamide adenine dinucleotide - reduced  (cytosol)
   Genes: WP_000901744.1 or IES_RS04330 or IES_RS29520 or WP_000645260.1 or WP_001158668.1 or IES_RS31450 or WP_000644549.1

28. Isopenicillin N epimerase?è
   Isopenicillin N <-> Penicillin N  (cytosol)
   Genes: WP_000868742.1 or WP_001025572.1

29. ATP:5-methyldeoxycytidine-5-phosphate phosphotransferase
   ATP + Deoxy-5-methylcytidylate <-> 5-Methyldeoxycytidine diphosphate + ADP  (cytosol)
   Genes: WP_001248061.1 or WP_000042668.1

30. 3-Methylsalicylaldehyde: NAD+ Oxidoreductase
   Water + 2-Hydroxy-3-methylbenzaldehyde + Nicotinamide adenine dinucleotide <-> 3-Methylsalicylate + 2 proton + Nicotinamide adenine dinucleotide - reduced  (cytosol)
   Genes: IES_RS28830 or IES_RS07315 or WP_000414843.1 or WP_000726549.1

31. 6-mercaptopurin:oxygen oxidoreductase
   Thiopurine + 2 Water + 2 O2 -> 6-Thiourate + 2 Hydrogen peroxide  (cytosol)
   Genes: WP_000940073.1

32. 1-Naphthaldehyde: NAD+ Oxidoreductase
   1-Naphthaldehyde + Water + Nicotinamide adenine dinucleotide <-> alpha-Naphthoic acid + 2 proton + Nicotinamide adenine dinucleotide - reduced  (cytosol)
   Genes: IES_RS28830 or WP_000726549.1 or WP_000414843.1 or IES_RS07315

33. 2-Naphthaldehyde: NAD+ Oxidoreductase
   2-Naphthaldehyde + Water + Nicotinamide adenine dinucleotide <-> beta-Naphthoic acid + 2 proton + Nicotinamide adenine dinucleotide - reduced  (cytosol)
   Genes: IES_RS28830 or WP_000726549.1 or WP_000414843.1 or IES_RS07315

34. Penicillin hydrolase
   Water + Penicillin <-> proton + Penicilloic acid  (cytosol)
   Genes: IES_RS29670 or IES_RS23465 or IES_RS09220 or IES_RS30520

35. Penicillin G Hydrolase
   Water + Penicillin G -> Benzylpenicilloic acid + proton  (cytosol)
   Genes: IES_RS09220 or IES_RS30520 or IES_RS29670 or IES_RS23465

36. Paraoxon Hydrolase
   Water + Paraoxon <-> 4-nitrophenolate + Diethylphosphoric acid + proton  (cytosol)
   Genes: WP_000687366.1 or IES_RS19095

37. Parathion Hydrolase
   Water + Parathion <-> 4-nitrophenolate + Diethylthiophosphoric acid + proton  (cytosol)
   Genes: IES_RS19095 or WP_000687366.1

38. 2-phenyl-1,3-propanediol monocarbamate:NAD+ oxidoreductase
   2-Phenyl-1,3-propanediol monocarbamate + Nicotinamide adenine dinucleotide <-> 3-Carbamoyl-2-phenylpropionaldehyde + proton + Nicotinamide adenine dinucleotide - reduced  (cytosol)
   Genes: WP_001158668.1 or IES_RS31450 or WP_000644549.1 or WP_000901744.1 or IES_RS04330 or IES_RS29520 or WP_000645260.1

39. ATP:streptomycin 6-phosphotransferase
   ATP + Streptomycin <-> ADP + Streptomycin 6-phosphate  (cytosol)
   Genes: IES_RS24115 or IES_RS24110

40. trans-3-Chloro-2-propene-1-ol:NAD+ oxidoreductase
   Nicotinamide adenine dinucleotide + trans-3-Chloro-2-propene-1-ol <-> proton + Nicotinamide adenine dinucleotide - reduced + trans-3-Chloroallyl aldehyde  (cytosol)
   Genes: WP_000645260.1 or IES_RS29520 or WP_000901744.1 or IES_RS04330 or IES_RS31450 or WP_000644549.1 or WP_001158668.1

41. 6-thioinosine 5-monophosphate:NAD+ oxidoreductase
   6-Thioinosine 5-monophosphate + Water + Nicotinamide adenine dinucleotide <-> 6-Thioxanthine 5-monophosphate + proton + Nicotinamide adenine dinucleotide - reduced  (cytosol)
   Genes: WP_000264088.1

42. ATP:viomycin O-phosphotransferase
   ATP + Viomycin <-> ADP + proton + O-Phosphoviomycin  (cytosol)
   Genes: IES_RS04685 or WP_000085777.1 or WP_000715469.1 or WP_000977679.1

Genes: WP_001158668.1, IES_RS31450, WP_000644549.1, IES_RS04330, WP_000901744.1, IES_RS29520, WP_000645260.1, WP_000947320.1, IES_RS07315, WP_000414843.1, WP_000726549.1, IES_RS28830, WP_000216673.1, WP_001138529.1, IES_RS04025, WP_000674006.1, IES_RS11715, IES_RS02520, WP_001167627.1, IES_RS04555, WP_000758827.1, WP_000954716.1, WP_000954720.1, WP_000129194.1, IES_RS09030, IES_RS19730, IES_RS09220, IES_RS30520, IES_RS29670, IES_RS23465, IES_RS05295, WP_000444386.1, IES_RS19680, WP_000380499.1, IES_RS14460, WP_000879025.1, IES_RS06340, WP_001044704.1, WP_002101282.1, IES_RS06230, WP_000868742.1, WP_001025572.1, WP_001248061.1, WP_000042668.1, WP_000940073.1, WP_000687366.1, IES_RS19095, IES_RS24115, IES_RS24110, WP_000264088.1, IES_RS04685, WP_000085777.1, WP_000715469.1, WP_000977679.1